# Cardiolipin Biosynthesis CL(18:0/14:0/18:0/22:5(7Z,10Z,13Z,16Z,19Z)) (SMP0330783)

Organism: Mus musculus
Category: Metabolite Pathway / Metabolic

## Description
Cardiolipin (CL) is an important component of the inner mitochondrial membrane where it constitutes about 20% of the total lipid composition. It is essential for the optimal function of numerous enzymes that are involved in mitochondrial energy metabolism (Wikipedia). Cardiolipin biosynthesis occurs mainly in the mitochondria, but there also exists an alternative synthesis route for CDP-diacylglycerol that takes place in the endoplasmic reticulum. This second route may supplement this pathway. All membrane-localized enzymes are coloured dark green in the image. First, dihydroxyacetone phosphate (or glycerone phosphate) from glycolysis is used by the cytosolic enzyme glycerol-3-phosphate dehydrogenase [NAD(+)] to synthesize sn-glycerol 3-phosphate. Second, the mitochondrial outer membrane enzyme glycerol-3-phosphate acyltransferase esterifies an acyl-group to the sn-1 position of sn-glycerol 3-phosphate to form 1-acyl-sn-glycerol 3-phosphate (lysophosphatidic acid or LPA). Third, the enzyme 1-acyl-sn-glycerol-3-phosphate acyltransferase converts LPA into phosphatidic acid (PA or 1,2-diacyl-sn-glycerol 3-phosphate) by esterifying an acyl-group to the sn-2 position of the glycerol backbone. PA is then transferred to the inner mitochondrial membrane to continue cardiolipin synthesis. Fourth, magnesium-dependent phosphatidate cytidylyltransferase catalyzes the conversion of PA into CDP-diacylglycerol. Fifth, CDP-diacylglycerol--glycerol-3-phosphate 3-phosphatidyltransferase synthesizes phosphatidylglycerophosphate (PGP). Sixth, phosphatidylglycerophosphatase and protein-tyrosine phosphatase dephosphorylates PGP to form phosphatidylglycerol (PG). Last, cardiolipin synthase catalyzes the synthesis of cardiolipin by transferring a phosphatidyl group from a second CDP-diacylglycerol to PG. It requires a divalent metal cation cofactor.

## Proteins
Glycerol-3-phosphate dehydrogenase [NAD(+)], cytoplasmic (Gpd1, P13707); Glycerol-3-phosphate dehydrogenase [NAD(+)], cytoplasmic (Gpd1, Q5DTS5); 1-Acyl-sn-glycerol-3-phosphate acyltransferase epsilon (Agpat5, Q9D1E8); 1-acyl-sn-glycerol-3-phosphate acyltransferase epsilon (Agpat5, Q8CGN6); Phosphatidate cytidylyltransferase 2 (Cds2, Q99L43); Phosphatidate cytidylyltransferase 2 (Cds2, Q6NSU1); CDP-diacylglycerol--glycerol-3-phosphate 3-phosphatidyltransferase, mitochondrial (Pgs1, Q8BHF7); CDP-diacylglycerol--glycerol-3-phosphate 3-phosphatidyltransferase, mitochondrial (Pgs1, Q8R4R7); Phosphatidylglycerophosphatase and protein-tyrosine phosphatase 1 (Ptpmt1, Q66GT5); Phosphatidylglycerophosphatase and protein-tyrosine phosphatase 1 (Ptpmt1, Q9D622); Glycerol-3-phosphate acyltransferase; Cardiolipin synthase

## Genes in the diagram
Gpam, Crls1

## Metabolites
CDP-DG(18:0/14:0); CDP-DG(18:0/22:5(7Z,10Z,13Z,16Z,19Z)); Coenzyme A; Cytidine monophosphate; Cytidine triphosphate; Dihydroxyacetone phosphate; Glycerol 3-phosphate; Heptadecanoyl-CoA; Hydrogen Ion; LysoPA(18:0/0:0); NAD; NADH; PA(18:0/14:0); PG(16:0/16:0); PGP(18:0/14:0); Phosphate; Pyrophosphate; Tetradecanoyl-CoA ; Water

## Reactions among these elements
1. Dihydroxyacetone phosphate + NADH => Glycerol 3-phosphate + NAD; catalyst: Glycerol-3-phosphate dehydrogenase [NAD(+)], cytoplasmic (Gpd1)

## References
PMID 3027100, PMID 3755721, PMID 3015943, PMID 1721057, PMID 16682971, PMID 16141072